1310.8 (emmamglass/Bacterial_Pathogens_GENRE_Database): Cysteine and methionine metabolism
Organism: Streptococcus sobrinus
25 reactions and 25 genes.
The model file names no subsystems; reactions are grouped by the subsystem or pathway that their identifiers have in BiGG, VMH, KEGG or MetaCyc, so a group may be only a fragment of its pathway.
Gene identifiers with a prefix, such as mdv:C5Q96_00430, appear to be sequence matches in KEGG and can belong to other species.

1. 2-keto-4-methylthiobutyrate transamination (rxn32249_c), EC 2.6.1.5, 2.6.1.57
   4-methylthio 2-oxobutyrate + L-Glutamate ⇌ 2-Oxoglutarate + L-Methionine  (cytosol)
   Genes: mdv:C5Q96_00430 or ssob:DK181_07555 or ssob:DK181_03200

2. 5-Methyltetrahydrofolate:L-homocysteine S-methyltransferase (rxn35345_c), EC 2.1.1.13
   5-Methyltetrahydrofolate + Homocysteine ⇌ L-Methionine + Tetrahydrofolate  (cytosol)
   Genes: daa:AKL17_2636

3. L-methionine:oxidized-thioredoxin S-oxidoreductase (rxn06077_c), EC 1.8.4.13, 1.8.4.14
   H2O + L-Methionine + trdox ⇌ L-Methionine S-oxide + trdrd  (cytosol)
   Genes: ssob:DK181_04575

4. Methionine Adenosyltransferase (rxn28979_c), EC 2.5.1.6
   H2O + ATP + L-Methionine → Phosphate + PPi + S-Adenosyl-L-methionine + H+  (cytosol)
   Genes: ssob:DK181_04675

5. DNA (cytosine-5-)-methyltransferase (rxn35283_c), EC 2.1.1.37
   S-Adenosyl-L-methionine + DNA cytosine ⇌ S-Adenosyl-homocysteine + DNA 5-methylcytosine + H+  (cytosol)
   Genes: dsw:QR90_05065

6. S-Adenosyl-L-homocysteine homocysteinylribohydrolase (rxn00143_c), EC 3.2.2.9
   H2O + S-Adenosyl-homocysteine ⇌ S-Ribosylhomocysteine + Adenine  (cytosol)
   Genes: ssob:DK181_08165

7. 5'-methylthioadenosine nucleosidase (rxn30734_c), EC 3.2.2.16, 3.2.2.9
   5-Methylthioadenosine + H2O ⇌ 5-Methylthio-D-ribose + Adenine  (cytosol)
   Genes: ssob:DK181_08165

8. S-Methyl-5'-Thioadenosine:Phosphate S-Methyl-5-Thio-Alpha-D-Ribosyl-Transferase (rxn01022_c), EC 2.4.2.28
   methylthioribose-1-phosphate + Adenine → Phosphate + 5-Methylthioadenosine  (cytosol)
   Genes: thef:E1B22_09150

9. S-(5-deoxy-D-ribos-5-yl)-L-homocysteine homocysteine-lyase[(4S)-4,5-dihydroxypentan-2,3-dione-forming] (rxn14169_c), EC 4.4.1.21
   S-Ribosylhomocysteine → N-(3-Oxododecanoyl)homoserine lactone + Homocysteine  (cytosol)
   Genes: ssob:DK181_01720

10. 5-Methyltetrahydropteroyltriglutamate---Homocysteine S-Methyltransferase (rxn35284_c), EC 2.1.1.14
   Homocysteine + 5-Methyltetrahydropteroyltri-L-glutamate → L-Methionine + Tetrahydropteroyltri-L-glutamate  (cytosol)
   Genes: ssob:DK181_06685 or ssob:DK181_08315 or ssob:DK181_06535 or ssob:DK181_02295

11. S-Adenosyl-L-methionine:L-homocysteine S-methyltransferase (rxn00452_c), EC 2.1.1.10
   S-Adenosyl-L-methionine + Homocysteine → S-Adenosyl-homocysteine + L-Methionine + H+  (cytosol)
   Genes: ssob:DK181_05715

12. L-Cystine L-Cysteine-Lyase (Deaminating) (rxn01735_c), EC 4.4.1.1, 4.4.1.8
   L-Cystine + H2O ⇌ Thiocysteine + NH3 + Pyruvate  (cytosol)
   Genes: ssob:DK181_08605

13. 3-Mercaptopyruvate:cyanide sulfurtransferase (rxn02229_c), EC 2.8.1.2
   Sulfite + Mercaptopyruvate ⇌ Pyruvate + H2S2O3  (cytosol)
   Genes: frc:KX01_414

14. 3-Mercaptolactate:NAD+ oxidoreductase (rxn02228_c), EC 1.1.1.27
   3-Mercaptolactate + NAD ⇌ Mercaptopyruvate + NADH + H+  (cytosol)
   Genes: ssob:DK181_06235 or ssob:DK181_05760

15. Serine Acetyltransferase (rxn27109_c), EC 2.3.1.30
   Acetyl-CoA + L-Serine ⇌ CoA + O-Acetyl-L-serine  (cytosol)
   Genes: ssob:DK181_09365

16. Cysteine Synthase (rxn32343_c), EC 2.5.1.47, 2.5.1.65
   H2S + O-Acetyl-L-serine → Acetate + L-Cysteine  (cytosol)
   Genes: ssob:DK181_08865

17. L-Cysteine Hydrogen-Sulfide-Lyase (Deaminating; Pyruvate-Forming) (rxn33352_c), EC 4.1.99.1, 4.4.1.1, 4.4.1.28
   H2O + L-Cysteine → H2S + NH3 + Pyruvate + H+  (cytosol)
   Genes: ssob:DK181_08605

18. O-Acetyl-L-Homoserine:Hydrogen Sulfide S-(3-Amino-3-Carboxypropyl)Transferase (rxn35281_c), EC 2.5.1.49, 4.2.99.10
   O-Acetyl-L-homoserine + H2S → Acetate + Homocysteine  (cytosol)
   Genes: mbry:B1812_01580 or ssob:DK181_04215

19. O-Acetyl-L-Homoserine Succinate-Lyase (Adding Cysteine) (rxn33298_c), EC 2.5.1.48
   L-Cysteine + O-Acetyl-L-homoserine → Acetate + H+ + Cystathionine  (cytosol)
   Genes: ssob:DK181_08610

20. O-Succinylhomoserine (Thiol)-Lyase (rxn28045_c), EC 2.5.1.48, 4.2.99.9
   L-Cysteine + O-Succinyl-L-homoserine → Succinate + H+ + (2R)-2-azaniumyl-4-{[(2R)-2-azaniumyl-2-carboxylatoethyl]sulfanyl}butanoate  (cytosol)
   Genes: ssob:DK181_08610

21. Beta-cystathionase (rxn30634_c), EC 4.4.1.8
   (2R)-2-azaniumyl-4-{[(2R)-2-azaniumyl-2-carboxylatoethyl]sulfanyl}butanoate + H2O → NH3 + Pyruvate + Homocysteine  (cytosol)
   Genes: ssob:DK181_08605

22. Glutathione:L-Cystine Oxidoreductase (rxn00826_c), EC 1.8.4.4
   2 GSH + L-Cystine ⇌ 2 L-Cysteine + Oxidized glutathione  (cytosol)

23. Homoserine O-Succinyltransferase (rxn33981_c), EC 2.3.1.46
   Succinyl-CoA + L-Homoserine → CoA + O-Succinyl-L-homoserine  (cytosol)
   Genes: ssob:DK181_04230

24. METBALT-RXN (rxn27994_c), EC 2.5.1.48, 4.3.1.-
   O-Succinyl-L-homoserine + H2O → NH3 + Succinate + H+ + 2-Oxobutyrate  (cytosol)
   Genes: ssob:DK181_08610

25. Acetyl-CoA:L-homoserine O-acetyltransferase (rxn01303_c), EC 2.3.1.31
   Acetyl-CoA + L-Homoserine → CoA + O-Acetyl-L-homoserine  (cytosol)
   Genes: ssob:DK181_04230

Genes: dsw:QR90_05065, ssob:DK181_06685, ssob:DK181_08315, ssob:DK181_06535, ssob:DK181_02295, ssob:DK181_08165, mdv:C5Q96_00430, ssob:DK181_07555, ssob:DK181_03200, ssob:DK181_08605, mbry:B1812_01580, ssob:DK181_04215, ssob:DK181_08865, daa:AKL17_2636, ssob:DK181_04575, ssob:DK181_06235, ssob:DK181_05760, ssob:DK181_05715, thef:E1B22_09150, ssob:DK181_09365, frc:KX01_414, ssob:DK181_04675, ssob:DK181_08610, ssob:DK181_04230, ssob:DK181_01720